SRR9221904.asm1 (Gibbons-Lab/2021_microbiome_course_data): Fatty Acid Metabolism
Organism: an organism or community that the file does not name
12 reactions and 3 genes.
The model file names no subsystems; reactions are grouped by the subsystem or pathway that their identifiers have in BiGG, VMH, KEGG or MetaCyc, so a group may be only a fragment of its pathway.

1. Stearoyl CoA desaturase  n C180CoA   n C181CoA (DESAT18), EC 1.14.19.1
   H+ + NADPH + O2 + Stearoyl-CoA (n-C18:0CoA) -> 2 H2O + NADP+ + Octadecenoyl-CoA (n-C18:1CoA)  (cytosol)
   MetaNetX MNXR97240

2. Fatty acid  CoA ligase  tetradecenoate (FACOAL141), EC 6.2.1.3
   ATP + CoA + Tetradecenoate (n-C14:1) -> AMP + Diphosphate + Tetradecenoyl-CoA (n-C14:1CoA)  (cytosol)
   Genes: k79_51_1
   MetaNetX MNXR99148

3. FAO11
   ATP + 8 CoA + 6 FAD + 7 H2O + Hexadecenoate (n-C16:1) + 7 NAD+ -> 8 Acetyl-CoA + AMP + 6 FADH2 + 7 H+ + 7 NADH + Diphosphate  (cytosol)
   MetaNetX MNXR99247

4. Fatty acid synthase  n C80   lumped reaction (FAS80_L), EC 2.3.1.85
   Acetyl-CoA + 8 H+ + 3 Malonyl CoA + 6 NADPH -> 3 CO2 + 4 CoA + 2 H2O + 6 NADP+ + Octanoate (n-C8:0)  (cytosol)
   Genes: k79_104_44
   MetaNetX MNXR99416

5. Fatty acid synthase  n C100 (FAS100), EC 2.3.1.85
   3 H+ + Malonyl CoA + 2 NADPH + Octanoate (n-C8:0) -> CO2 + CoA + Decanoate (n-C10:0) + H2O + 2 NADP+  (cytosol)
   Genes: k79_104_44
   MetaNetX MNXR99382

6. Fatty acid synthase  n C120 (FAS120), EC 2.3.1.85
   Decanoate (n-C10:0) + 3 H+ + Malonyl CoA + 2 NADPH -> CO2 + CoA + Dodecanoate (n-C12:0) + H2O + 2 NADP+  (cytosol)
   Genes: k79_104_44
   MetaNetX MNXR99386

7. Fatty acid synthase  n C140 (FAS140), EC 2.3.1.85
   Dodecanoate (n-C12:0) + 3 H+ + Malonyl CoA + 2 NADPH -> CO2 + CoA + H2O + 2 NADP+ + Tetradecanoate (n-C14:0)  (cytosol)
   Genes: k79_101_223 or k79_104_44
   MetaNetX MNXR99390

8. Fatty acid synthase  n C160 (FAS160), EC 2.3.1.85
   3 H+ + Malonyl CoA + 2 NADPH + Tetradecanoate (n-C14:0) -> CO2 + CoA + H2O + Hexadecanoate (n-C16:0) + 2 NADP+  (cytosol)
   Genes: k79_104_44
   MetaNetX MNXR99396

9. Fatty acid synthase  n C180 (FAS180), EC 2.3.1.85
   3 H+ + Hexadecanoate (n-C16:0) + Malonyl CoA + 2 NADPH -> CO2 + CoA + H2O + 2 NADP+ + Octadecanoate (n-C18:0)  (cytosol)
   Genes: k79_104_44
   MetaNetX MNXR99402

10. Fatty acid synthase  n C181 (FAS181)
   4 H+ + Hexadecanoate (n-C16:0) + Malonyl CoA + 3 NADPH + O2 -> CO2 + CoA + 3 H2O + 3 NADP+ + Octadecenoate (n-C18:1)  (cytosol)
   Genes: k79_104_44
   MetaNetX MNXR99406

11. Fatty acid synthase  n C161 (FAS161)
   4 H+ + Malonyl CoA + 3 NADPH + O2 + Tetradecanoate (n-C14:0) -> CO2 + CoA + 3 H2O + Hexadecenoate (n-C16:1) + 3 NADP+  (cytosol)
   Genes: k79_104_44
   MetaNetX MNXR99400

12. Long-Chain-Fatty-Acid Coenzyme A Ligase (HMR_0188)
   ATP + CoA + Dodecanoate (n-C12:0) -> AMP + Dodecanoyl-CoA (n-C12:0CoA) + Diphosphate  (cytosol)
   Genes: k79_51_1

Genes: k79_51_1, k79_104_44, k79_101_223